# O-Antigen nucleotide sugar biosynthesis - Geobacter sulfurreducens KN400
KEGG pathway gsk00541
Organism: Geobacter sulfurreducens KN400 (Prokaryotes > Bacteria > Thermodesulfobacteriota > Geobacter)
Derived from the reference map by orthology, which does not show that the pathway is active here.
Class: Metabolism > Glycan biosynthesis and metabolism

CMP-KDO biosynthesis, ribulose-5P => CMP-KDO (module M00063, complete in this genome):
Step 1: D-Ribulose 5-phosphate <=> D-Arabinose 5-phosphate. D-Arabinose 5-phosphate <=> D-Ribulose 5-phosphate (R01530, EC 5.3.1.13). Catalysed by arabinose-5-phosphate isomerase: kdsD (KN400_1919).
Step 2: D-Arabinose 5-phosphate => 3-Deoxy-D-manno-octulosonate 8-phosphate. 3-Deoxy-D-manno-octulosonate 8-phosphate + Orthophosphate <=> Phosphoenolpyruvate + D-Arabinose 5-phosphate + H2O (R03254, EC 2.5.1.55). Catalysed by 2-dehydro-3-deoxyphosphooctonate aldolase (KDO 8-P synthase): kdsA (KN400_1920).
Step 3: 3-Deoxy-D-manno-octulosonate 8-phosphate => 3-Deoxy-D-manno-octulosonate. 3-Deoxy-D-manno-octulosonate 8-phosphate + H2O <=> 3-Deoxy-D-manno-octulosonate + Orthophosphate (R03350, EC 3.1.3.45). Catalysed by 3-deoxy-D-manno-octulosonate 8-phosphate phosphatase (KDO 8-P phosphatase): kdsC (KN400_1918).
Step 4: 3-Deoxy-D-manno-octulosonate => CMP-3-deoxy-D-manno-octulosonate. CTP + 3-Deoxy-D-manno-octulosonate <=> Diphosphate + CMP-3-deoxy-D-manno-octulosonate (R03351, EC 2.7.7.38). Catalysed by 3-deoxy-manno-octulosonate cytidylyltransferase (CMP-KDO synthetase): kdsB (KN400_1922).

dTDP-L-Rha biosynthesis, Glc-1P => dTDP-L-Rha (module M00793, complete in this genome):
Step 1: D-Glucose 1-phosphate => dTDP-glucose. dTTP + D-Glucose 1-phosphate <=> Diphosphate + dTDP-glucose (R02328, EC 2.7.7.24). Catalysed by glucose-1-phosphate thymidylyltransferase: rmlA (KN400_2105).
Step 2: dTDP-glucose => dTDP-4-oxo-6-deoxy-D-glucose. dTDP-glucose <=> dTDP-4-oxo-6-deoxy-D-glucose + H2O (R06513, EC 4.2.1.46). Catalysed by dTDP-glucose 4,6-dehydratase: rmlB (KN400_2309).
Step 3: dTDP-4-oxo-6-deoxy-D-glucose <=> dTDP-4-dehydro-beta-L-rhamnose (R06514, EC 5.1.3.13). Catalysed by dTDP-4-dehydrorhamnose 3,5-epimerase: KN400_2104, KN400_3513.
Step 4: dTDP-4-dehydro-beta-L-rhamnose => dTDP-L-rhamnose. dTDP-L-rhamnose + NADP+ <=> dTDP-4-dehydro-beta-L-rhamnose + NADPH + H+ (R02777, EC 1.1.1.133). Catalysed by dTDP-4-dehydrorhamnose reductase: KN400_2192, rmlD (KN400_2308).

GDP-L-Fuc biosynthesis, GDP-Man => GDP-L-Fuc (module M01016, complete in this genome):
Step 1: GDP-mannose => GDP-4-dehydro-6-deoxy-D-mannose. GDP-mannose <=> GDP-4-dehydro-6-deoxy-D-mannose + H2O (R00888, EC 4.2.1.47). Catalysed by GDPmannose 4,6-dehydratase: gmd (KN400_0604).
Step 2: GDP-4-dehydro-6-deoxy-D-mannose => GDP-L-fucose. GDP-L-fucose + NADP+ <=> GDP-4-dehydro-6-deoxy-D-mannose + NADPH + H+ (R05692, EC 1.1.1.271). Catalysed by GDP-L-fucose synthase: fcl (KN400_0605).

ADP-LDmanHep biosynthesis, sedoheptulose-7P => ADP-LDmanHep (module M00064, partly present):
Step 1: Sedoheptulose 7-phosphate <=> D-glycero-beta-D-manno-Heptose 7-phosphate (R05645, EC 5.3.1.28). Catalysed by D-sedoheptulose 7-phosphate isomerase: gmhA (KN400_2109).
Step 2: D-glycero-beta-D-manno-Heptose 7-phosphate => D-glycero-beta-D-manno-Heptose 1,7-bisphosphate. ATP + D-glycero-beta-D-manno-Heptose 7-phosphate <=> ADP + D-glycero-beta-D-manno-Heptose 1,7-bisphosphate (R05646, EC 2.7.1.167). Catalysed by D-beta-D-heptose 7-phosphate kinase / D-beta-D-heptose 1-phosphate adenosyltransferase: hldE (KN400_2107).
Step 3: D-glycero-beta-D-manno-Heptose 1,7-bisphosphate => D-glycero-beta-D-manno-Heptose 1-phosphate. D-glycero-beta-D-manno-Heptose 1,7-bisphosphate + H2O <=> D-glycero-beta-D-manno-Heptose 1-phosphate + Orthophosphate (R05647, EC 3.1.3.82). Catalysed by D-glycero-D-manno-heptose 1,7-bisphosphate phosphatase: gmhB (KN400_2106).
Step 4: D-glycero-beta-D-manno-Heptose 1-phosphate => ADP-D-glycero-beta-D-manno-heptose. ATP + D-glycero-beta-D-manno-Heptose 1-phosphate <=> Diphosphate + ADP-D-glycero-beta-D-manno-heptose (R05644, EC 2.7.7.70). Catalysed by D-beta-D-heptose 7-phosphate kinase / D-beta-D-heptose 1-phosphate adenosyltransferase: hldE.
Step 5: ADP-D-glycero-beta-D-manno-heptose => ADP-L-glycero-beta-D-manno-heptose. Reaction R05176. No gene is listed for this step.

UDP-L-FucNAc biosynthesis, UDP-GlcNAc => UDP-L-FucNAc (module M00923, partly present):
Step 1: UDP-N-acetyl-alpha-D-glucosamine => UDP-2-acetamido-2,6-dideoxy-beta-L-arabino-hexos-4-ulose. UDP-N-acetyl-alpha-D-glucosamine <=> UDP-2-acetamido-2,6-dideoxy-beta-L-arabino-hexos-4-ulose + H2O (R09697, EC 4.2.1.115). Catalysed by UDP-N-acetylglucosamine 4,6-dehydratase: wbjB (KN400_2191).
Step 2: UDP-2-acetamido-2,6-dideoxy-beta-L-arabino-hexos-4-ulose => UDP-2-acetamido-2,6-dideoxy-beta-L-lyxo-4-hexulose. Reaction R12553. No gene is listed for this step.
Step 3: UDP-2-acetamido-2,6-dideoxy-beta-L-lyxo-4-hexulose => UDP-2-acetamido-2,6-dideoxy-beta-L-talose. Reaction R12552. No gene is listed for this step.
Step 4: UDP-2-acetamido-2,6-dideoxy-beta-L-talose <=> UDP-N-acetyl-beta-L-fucosamine (R10676, EC 5.1.3.28). Catalysed by UDP-N-acetyl-L-fucosamine synthase: KN400_2190.

GDP-DDmanHep biosynthesis, sedoheptulose-7P => GDP-DDmanHep (module M01028, partly present):
Step 1: Sedoheptulose 7-phosphate <=> D-glycero-alpha-D-manno-Heptose 7-phosphate (R09769, EC 5.3.1.28). Catalysed by D-sedoheptulose 7-phosphate isomerase: gmhA.
Step 2: D-glycero-alpha-D-manno-Heptose 7-phosphate => D-glycero-alpha-D-manno-Heptose 1,7-bisphosphate. Reaction R09770. No gene is listed for this step.
Step 3: D-glycero-alpha-D-manno-Heptose 1,7-bisphosphate => D-glycero-alpha-D-manno-Heptose 1-phosphate. D-glycero-alpha-D-manno-Heptose 1,7-bisphosphate + H2O <=> D-glycero-alpha-D-manno-Heptose 1-phosphate + Orthophosphate (R09771, EC 3.1.3.83). Catalysed by D-glycero-D-manno-heptose 1,7-bisphosphate phosphatase: gmhB.
Step 4: D-glycero-alpha-D-manno-Heptose 1-phosphate => GDP-D-glycero-alpha-D-manno-heptose. Reaction R09772. No gene is listed for this step.

CDP-Abe biosynthesis, Glc-1P => CDP-Abe (module M01030, partly present):
Step 1: D-Glucose 1-phosphate <=> CDP-glucose. CTP + D-Glucose 1-phosphate <=> Diphosphate + CDP-glucose (R00956, EC 2.7.7.33). Catalysed by glucose-1-phosphate cytidylyltransferase: ddhA (KN400_2958).
Step 2: CDP-glucose => CDP-4-dehydro-6-deoxy-D-glucose. CDP-glucose <=> CDP-4-dehydro-6-deoxy-D-glucose + H2O (R02426, EC 4.2.1.45). Catalysed by CDP-glucose 4,6-dehydratase: ddhB (KN400_2959).
Step 3: CDP-4-dehydro-6-deoxy-D-glucose => CDP-4-dehydro-3,6-dideoxy-D-glucose. Reaction R03391 or R03392. No gene is listed for this step.
Step 4: CDP-4-dehydro-3,6-dideoxy-D-glucose => CDP-abequose. Reaction R08711. No gene is listed for this step.

UDP-GalNAcA biosynthesis, UDP-GlcNAc => UDP-GalNAcA (module M01036, partly present):
Step 1: UDP-N-acetyl-alpha-D-glucosamine => UDP-N-acetyl-2-amino-2-deoxy-D-glucuronate. UDP-N-acetyl-alpha-D-glucosamine + 2 NAD+ + H2O <=> UDP-N-acetyl-2-amino-2-deoxy-D-glucuronate + 2 NADH + 2 H+ (R00421, EC 1.1.1.136). Catalysed by UDP-N-acetyl-D-glucosamine/UDP-N-acetyl-D-galactosamine dehydrogenase: capL (KN400_1968).
Step 2: UDP-N-acetyl-2-amino-2-deoxy-D-glucuronate <=> UDP-N-acetyl-D-galactosaminuronic acid. Reaction R08706. No gene is listed for this step.
Step 3: From the substrate of step 1: UDP-N-acetyl-alpha-D-glucosamine => UDP-N-acetyl-D-galactosamine. Reaction R00418. No gene is listed for this step.
Step 4: UDP-N-acetyl-D-galactosamine => UDP-N-acetyl-D-galactosaminuronic acid. UDP-N-acetyl-D-galactosamine + 2 NAD+ + H2O <=> UDP-N-acetyl-D-galactosaminuronic acid + 2 NADH + 2 H+ (R06894, EC 1.1.1.-). Catalysed by UDP-N-acetyl-D-glucosamine/UDP-N-acetyl-D-galactosamine dehydrogenase: capL.

Further reactions:
  UDP-glucose => UDP-glucuronate. UDP-glucose + H2O + 2 NAD+ <=> UDP-glucuronate + 2 NADH + 2 H+ (R00286, EC 1.1.1.22). Catalysed by UDPglucose 6-dehydrogenase: ugd (KN400_1839).
  Undecaprenyl phosphate alpha-L-Ara4FN => Undecaprenyl phosphate alpha-L-Ara4N. Undecaprenyl phosphate alpha-L-Ara4FN + H2O <=> Undecaprenyl phosphate alpha-L-Ara4N + Formate (R07662, EC 3.5.1.-). Catalysed by undecaprenyl phosphate-alpha-L-ara4FN deformylase: arnD (KN400_2503).
  UDP-N-acetyl-alpha-D-glucosamine <=> UDP-N-acetyl-D-mannosamine (R00420, EC 5.1.3.14). Catalysed by UDP-N-acetylglucosamine 2-epimerase (non-hydrolysing): KN400_2189.
  D-Mannose 1-phosphate <=> GDP-mannose. GTP + D-Mannose 1-phosphate <=> Diphosphate + GDP-mannose (R00885, EC 2.7.7.13). Catalysed by mannose-1-phosphate guanylyltransferase: KN400_1176; mannose-1-phosphate guanylyltransferase / phosphomannomutase: KN400_3184.
  D-Glucose 1-phosphate <=> UDP-glucose. UTP + D-Glucose 1-phosphate <=> Diphosphate + UDP-glucose (R00289, EC 2.7.7.9). Catalysed by UTP--glucose-1-phosphate uridylyltransferase: galU (KN400_0840).
  N-Acetyl-alpha-D-glucosamine 1-phosphate => UDP-N-acetyl-alpha-D-glucosamine. UTP + N-Acetyl-alpha-D-glucosamine 1-phosphate <=> Diphosphate + UDP-N-acetyl-alpha-D-glucosamine (R00416, EC 2.7.7.23). Catalysed by bifunctional UDP-N-acetylglucosamine pyrophosphorylase / glucosamine-1-phosphate N-acetyltransferase: glmU (KN400_0243).

Modules complete in this genome:
  CMP-KDO biosynthesis, ribulose-5P => CMP-KDO (M00063)
  dTDP-L-Rha biosynthesis, Glc-1P => dTDP-L-Rha (M00793)
  GDP-L-Fuc biosynthesis, GDP-Man => GDP-L-Fuc (M01016)
